Pathway: Carbon metabolism - Ktedonobacteria bacterium brp13
KEGG pathway kbb01200
Organism: Ktedonobacteria bacterium brp13 (Prokaryotes > Bacteria > Chloroflexota > unclassified Ktedonobacteria)
Genes are placed on KEGG's reference pathway by orthology. The organism may not use every step.
Class: Pathway map

[Pentose phosphate pathway (Pentose phosphate cycle) (module M00004, complete in this genome)]
1. beta-D-Glucose 6-phosphate => D-Glucono-1,5-lactone 6-phosphate. beta-D-Glucose 6-phosphate + NADP+ <=> D-Glucono-1,5-lactone 6-phosphate + NADPH + H+ (R02736, EC 1.1.1.363, 1.1.1.49). Catalysed by glucose-6-phosphate 1-dehydrogenase: zwf_1 (ccbrp13_28760), zwf_2 (ccbrp13_66460). Alternatively: beta-D-Glucose 6-phosphate + NAD+ <=> D-Glucono-1,5-lactone 6-phosphate + NADH + H+ (R10907, EC 1.1.1.363). Catalysed by glucose-6-phosphate 1-dehydrogenase: zwf_1, zwf_2.
2. D-Glucono-1,5-lactone 6-phosphate => 6-Phospho-D-gluconate. D-Glucono-1,5-lactone 6-phosphate + H2O <=> 6-Phospho-D-gluconate (R02035, EC 3.1.1.31). Catalysed by 6-phosphogluconolactonase: ccbrp13_28780; 6-phosphogluconolactonase: ccbrp13_27960.
3. 6-Phospho-D-gluconate => D-Ribulose 5-phosphate. 6-Phospho-D-gluconate + NADP+ <=> D-Ribulose 5-phosphate + CO2 + NADPH + H+ (R01528, EC 1.1.1.44). Catalysed by 6-phosphogluconate dehydrogenase: ccbrp13_09820. Alternatively: 6-Phospho-D-gluconate + NAD+ <=> D-Ribulose 5-phosphate + CO2 + NADH + H+ (R10221, EC 1.1.1.343). Catalysed by 6-phosphogluconate dehydrogenase: ccbrp13_09820.
4. D-Ribulose 5-phosphate <=> D-Xylulose 5-phosphate (R01529, EC 5.1.3.1). Catalysed by ribulose-phosphate 3-epimerase: rpe (ccbrp13_28790), ccbrp13_31250.
5. From the product of step 3: D-Ribulose 5-phosphate <=> D-Ribose 5-phosphate. D-Ribose 5-phosphate <=> D-Ribulose 5-phosphate (R01056, EC 5.3.1.6). Catalysed by ribose 5-phosphate isomerase A: rpiA (ccbrp13_28280).
6. D-Ribose 5-phosphate + D-Xylulose 5-phosphate <=> Sedoheptulose 7-phosphate + D-Glyceraldehyde 3-phosphate. Sedoheptulose 7-phosphate + D-Glyceraldehyde 3-phosphate <=> D-Ribose 5-phosphate + D-Xylulose 5-phosphate (R01641, EC 2.2.1.1). Catalysed by transketolase: ccbrp13_04600, ccbrp13_23700, tkt (ccbrp13_28740).
7. Sedoheptulose 7-phosphate + D-Glyceraldehyde 3-phosphate <=> D-Erythrose 4-phosphate + D-Fructose 6-phosphate (R08575, EC 2.2.1.2). Catalysed by transaldolase: ccbrp13_28750.
8. D-Erythrose 4-phosphate + D-Xylulose 5-phosphate <=> D-Fructose 6-phosphate + D-Glyceraldehyde 3-phosphate. D-Fructose 6-phosphate + D-Glyceraldehyde 3-phosphate <=> D-Erythrose 4-phosphate + D-Xylulose 5-phosphate (R01067, EC 2.2.1.1). Catalysed by transketolase: ccbrp13_04600, ccbrp13_23700, tkt.
9. D-Fructose 6-phosphate <=> alpha-D-Glucose 6-phosphate. alpha-D-Glucose 6-phosphate <=> D-Fructose 6-phosphate (R13199, EC 5.3.1.9). Catalysed by glucose-6-phosphate isomerase: pgi (ccbrp13_18340).
10. alpha-D-Glucose 6-phosphate <=> beta-D-Glucose 6-phosphate (R02739, EC 5.3.1.9). Catalysed by glucose-6-phosphate isomerase: pgi.

[Glycolysis (Embden-Meyerhof pathway), glucose => pyruvate (module M00001, complete in this genome)]
1. alpha-D-Glucose => alpha-D-Glucose 6-phosphate. ATP + alpha-D-Glucose <=> ADP + alpha-D-Glucose 6-phosphate (R01786, EC 2.7.1.2). Catalysed by glucokinase: glk_1 (ccbrp13_08530), glk_2 (ccbrp13_09830); glucokinase: ccbrp13_26470, glcK (ccbrp13_42640).
2. alpha-D-Glucose 6-phosphate <=> D-Fructose 6-phosphate. Reaction R13199 (pgi), as in step 9 of module M00004.
3. D-Fructose 6-phosphate => D-Fructose 1,6-bisphosphate. ATP + D-Fructose 6-phosphate <=> ADP + D-Fructose 1,6-bisphosphate (R00756, EC 2.7.1.11). Catalysed by ATP-dependent phosphofructokinase / diphosphate-dependent phosphofructokinase: ccbrp13_06180, pfp (ccbrp13_65260).
4. D-Fructose 1,6-bisphosphate <=> Glycerone phosphate + D-Glyceraldehyde 3-phosphate (R01068, EC 4.1.2.13). Catalysed by fructose-bisphosphate aldolase, class I: fbaB (ccbrp13_59580).
5. Glycerone phosphate <=> D-Glyceraldehyde 3-phosphate. D-Glyceraldehyde 3-phosphate <=> Glycerone phosphate (R01015, EC 5.3.1.1). Catalysed by triosephosphate isomerase (TIM): tpiA (ccbrp13_45610).
6. D-Glyceraldehyde 3-phosphate <=> 3-Phospho-D-glyceroyl phosphate. D-Glyceraldehyde 3-phosphate + Orthophosphate + NAD+ <=> 3-Phospho-D-glyceroyl phosphate + NADH + H+ (R01061, EC 1.2.1.12). Catalysed by glyceraldehyde 3-phosphate dehydrogenase (phosphorylating): ccbrp13_45630.
7. 3-Phospho-D-glyceroyl phosphate <=> 3-Phospho-D-glycerate. ATP + 3-Phospho-D-glycerate <=> ADP + 3-Phospho-D-glyceroyl phosphate (R01512, EC 2.7.2.3). Catalysed by phosphoglycerate kinase: pgk (ccbrp13_45620).
8. 3-Phospho-D-glycerate <=> 2-Phospho-D-glycerate. 2-Phospho-D-glycerate <=> 3-Phospho-D-glycerate (R01518, EC 5.4.2.11, 5.4.2.12). Catalysed by 2,3-bisphosphoglycerate-independent phosphoglycerate mutase: gpmI (ccbrp13_52620); 2,3-bisphosphoglycerate-dependent phosphoglycerate mutase: ccbrp13_22820, ccbrp13_38410.
9. 2-Phospho-D-glycerate <=> Phosphoenolpyruvate. 2-Phospho-D-glycerate <=> Phosphoenolpyruvate + H2O (R00658, EC 4.2.1.11). Catalysed by enolase 1/2/3: eno (ccbrp13_42250).
10. Phosphoenolpyruvate => Pyruvate. ATP + Pyruvate <=> ADP + Phosphoenolpyruvate (R00200, EC 2.7.1.40). Catalysed by pyruvate kinase: ccbrp13_23870.

[Citrate cycle (TCA cycle, Krebs cycle) (module M00009, complete in this genome)]
1. Acetyl-CoA + Oxaloacetate <=> Citrate. Citrate + CoA <=> Acetyl-CoA + H2O + Oxaloacetate (R00351, EC 2.3.3.1). Catalysed by citrate synthase: citA (ccbrp13_50260).
2. Citrate => Isocitrate. Citrate <=> cis-Aconitate + H2O (R01325, EC 4.2.1.3). Catalysed by aconitate hydratase: ccbrp13_36340. Then: Isocitrate <=> cis-Aconitate + H2O (R01900, EC 4.2.1.3). Catalysed by aconitate hydratase: ccbrp13_36340. Alternatively: Citrate <=> Isocitrate (R01324, EC 4.2.1.3). Catalysed by aconitate hydratase: ccbrp13_36340.
3. Isocitrate => 2-Oxoglutarate. Isocitrate + NADP+ <=> Oxalosuccinate + NADPH + H+ (R01899, EC 1.1.1.42). Catalysed by isocitrate dehydrogenase: leuB_1 (ccbrp13_53010). Then: Oxalosuccinate <=> 2-Oxoglutarate + CO2 (R00268, EC 1.1.1.42). Catalysed by isocitrate dehydrogenase: leuB_1. Alternatively: Isocitrate + NADP+ <=> 2-Oxoglutarate + CO2 + NADPH + H+ (R00267, EC 1.1.1.42). Catalysed by isocitrate dehydrogenase: leuB_1. Alternatively: Isocitrate + NAD+ <=> 2-Oxoglutarate + CO2 + NADH + H+ (R00709, EC 1.1.1.41). Catalysed by isocitrate dehydrogenase (NAD+): ccbrp13_26180.
4. 2-Oxoglutarate + Enzyme N6-(lipoyl)lysine => [Dihydrolipoyllysine-residue succinyltransferase] S-succinyldihydrolipoyllysine. 2-Oxoglutarate + Thiamin diphosphate <=> 3-Carboxy-1-hydroxypropyl-ThPP + CO2 (R00621, EC 1.2.4.2). Catalysed by 2-oxoglutarate dehydrogenase E1 component: ccbrp13_68410. Then: 3-Carboxy-1-hydroxypropyl-ThPP + Enzyme N6-(lipoyl)lysine <=> [Dihydrolipoyllysine-residue succinyltransferase] S-succinyldihydrolipoyllysine + Thiamin diphosphate (R03316, EC 1.2.4.2). Catalysed by 2-oxoglutarate dehydrogenase E1 component: ccbrp13_68410. Alternatively: 2-Oxoglutarate + Enzyme N6-(lipoyl)lysine <=> [Dihydrolipoyllysine-residue succinyltransferase] S-succinyldihydrolipoyllysine + CO2 (R01700, EC 1.2.4.2). Catalysed by 2-oxoglutarate dehydrogenase E1 component: ccbrp13_68410.
5. [Dihydrolipoyllysine-residue succinyltransferase] S-succinyldihydrolipoyllysine => Succinyl-CoA + Enzyme N6-(dihydrolipoyl)lysine. Succinyl-CoA + Enzyme N6-(dihydrolipoyl)lysine <=> CoA + [Dihydrolipoyllysine-residue succinyltransferase] S-succinyldihydrolipoyllysine (R02570, EC 2.3.1.61). Catalysed by 2-oxoglutarate dehydrogenase E2 component (dihydrolipoamide succinyltransferase): ccbrp13_68420.
6. Enzyme N6-(dihydrolipoyl)lysine => Enzyme N6-(lipoyl)lysine. Enzyme N6-(dihydrolipoyl)lysine + NAD+ <=> Enzyme N6-(lipoyl)lysine + NADH + H+ (R07618, EC 1.8.1.4). Catalysed by dihydrolipoyl dehydrogenase: acoL (ccbrp13_38100).
- Alternative to steps 4-5: 2-Oxoglutarate <=> Succinyl-CoA. 2 Reduced ferredoxin + Succinyl-CoA + CO2 + 2 H+ <=> 2 Oxidized ferredoxin + 2-Oxoglutarate + CoA (R01197, EC 1.2.7.11, 1.2.7.3). Catalysed by 2-oxoglutarate/2-oxoacid ferredoxin oxidoreductase subunit alpha: ccbrp13_64560; 2-oxoglutarate/2-oxoacid ferredoxin oxidoreductase subunit beta: ccbrp13_64550.
7. Succinyl-CoA <=> Succinate. ATP + Succinate + CoA <=> ADP + Orthophosphate + Succinyl-CoA (R00405, EC 6.2.1.5). Catalysed by succinyl-CoA synthetase alpha subunit: ccbrp13_65210; succinyl-CoA synthetase beta subunit: sucC (ccbrp13_65220).
8. Succinate <=> Fumarate. Quinone + Succinate <=> Hydroquinone + Fumarate (R02164, EC 1.3.5.1). Catalysed by succinate dehydrogenase flavoprotein subunit: ccbrp13_43510; succinate dehydrogenase iron-sulfur subunit: ccbrp13_43520; succinate dehydrogenase cytochrome b subunit: sdhC (ccbrp13_43490); succinate dehydrogenase membrane anchor subunit: ccbrp13_43500.
9. Fumarate <=> (S)-Malate. (S)-Malate <=> Fumarate + H2O (R01082, EC 4.2.1.2). Catalysed by fumarate hydratase, class II: fumC_1 (ccbrp13_04210), fumC_2 (ccbrp13_45000).
10. (S)-Malate <=> Oxaloacetate. (S)-Malate + NAD+ <=> Oxaloacetate + NADH + H+ (R00342, EC 1.1.1.37). Catalysed by malate dehydrogenase: mdh (ccbrp13_40710).

[Glyoxylate cycle (module M00012, complete in this genome)]
1. Acetyl-CoA + Oxaloacetate <=> Citrate. Reaction R00351 (citA), as in step 1 of module M00009.
2. Citrate => cis-Aconitate. Reaction R01325 (ccbrp13_36340), as in step 2 of module M00009.
3. cis-Aconitate => Isocitrate. Reaction R01900 (ccbrp13_36340), as in step 2 of module M00009.
4. Isocitrate => Glyoxylate. Isocitrate <=> Succinate + Glyoxylate (R00479, EC 4.1.3.1). Catalysed by isocitrate/methylisocitrate lyase: ccbrp13_07130.
5. Acetyl-CoA + Glyoxylate <=> (S)-Malate. (S)-Malate + CoA <=> Acetyl-CoA + H2O + Glyoxylate (R00472, EC 2.3.3.9). Catalysed by malate synthase: ccbrp13_07120, ccbrp13_37890.
6. (S)-Malate <=> Oxaloacetate. Reaction R00342 (mdh), as in step 10 of module M00009.

[Glycine cleavage system (module M00621, complete in this genome)]
1. Glycine + Lipoylprotein <=> [Protein]-S8-aminomethyldihydrolipoyllysine + CO2 (R03425, EC 1.4.4.2). Catalysed by glycine cleavage system P protein (glycine dehydrogenase) subunit 1: gcvPA (ccbrp13_42820); glycine cleavage system P protein (glycine dehydrogenase) subunit 2: gcvPB (ccbrp13_42810).
2. [Protein]-S8-aminomethyldihydrolipoyllysine + Tetrahydrofolate <=> Dihydrolipoylprotein + 5,10-Methylenetetrahydrofolate + Ammonia (R04125, EC 2.1.2.10). Catalysed by glycine cleavage system T protein (aminomethyltransferase): ccbrp13_42840.
3. Dihydrolipoylprotein => Lipoylprotein. Dihydrolipoylprotein + NAD+ <=> Lipoylprotein + NADH + H+ (R03815, EC 1.8.1.4). Catalysed by dihydrolipoyl dehydrogenase: acoL.
4. From the substrate of step 2: Glycine + Tetrahydrofolate => Ammonia + 5,10-Methylenetetrahydrofolate. Glycine + Tetrahydrofolate + NAD+ <=> 5,10-Methylenetetrahydrofolate + Ammonia + CO2 + NADH + H+ (R01221, EC 1.4.1.27). Catalysed by glycine cleavage system P protein (glycine dehydrogenase) subunit 1: gcvPA; glycine cleavage system P protein (glycine dehydrogenase) subunit 2: gcvPB; dihydrolipoyl dehydrogenase: acoL; glycine cleavage system T protein (aminomethyltransferase): ccbrp13_42840; glycine cleavage system H protein: gcvH (ccbrp13_42830).

[Propanoyl-CoA metabolism, propanoyl-CoA => succinyl-CoA (module M00741, complete in this genome)]
1. Propanoyl-CoA => (S)-Methylmalonyl-CoA. ATP + Propanoyl-CoA + HCO3- <=> ADP + Orthophosphate + (S)-Methylmalonyl-CoA (R01859, EC 6.4.1.3). Catalysed by propionyl-CoA carboxylase alpha subunit: ccbrp13_71170; propionyl-CoA carboxylase beta subunit: ccbrp13_40070.
2. (S)-Methylmalonyl-CoA => (R)-Methylmalonyl-CoA. (R)-Methylmalonyl-CoA <=> (S)-Methylmalonyl-CoA (R02765, EC 5.1.99.1). Catalysed by methylmalonyl-CoA/ethylmalonyl-CoA epimerase: ccbrp13_40490.
3. (R)-Methylmalonyl-CoA <=> Succinyl-CoA (R00833, EC 5.4.99.2). Catalysed by methylmalonyl-CoA mutase, N-terminal domain: ccbrp13_39370, ccbrp13_39750; methylmalonyl-CoA mutase, C-terminal domain: ccbrp13_53680.

[Cysteine biosynthesis, serine => cysteine (module M00021, complete in this genome)]
1. L-Serine => O-Acetyl-L-serine. L-Serine + Acetyl-CoA <=> O-Acetyl-L-serine + CoA (R00586, EC 2.3.1.30). Catalysed by serine O-acetyltransferase: ccbrp13_65280.
2. O-Acetyl-L-serine + Hydrogen sulfide => L-Cysteine. O-Acetyl-L-serine + Hydrogen sulfide <=> L-Cysteine + Acetate (R00897, EC 2.5.1.47). Catalysed by cysteine synthase: cysK (ccbrp13_49130).

[Reductive pentose phosphate cycle (Calvin cycle) (module M00165, partly present)]
1. CO2 + D-Ribulose 1,5-bisphosphate => 3-Phospho-D-glycerate. Reaction R00024. No gene is listed for this step.
2. 3-Phospho-D-glycerate <=> 3-Phospho-D-glyceroyl phosphate. Reaction R01512 (pgk), as in step 7 of module M00001.
3. 3-Phospho-D-glyceroyl phosphate <=> D-Glyceraldehyde 3-phosphate. Reaction R01061 (ccbrp13_45630), as in step 6 of module M00001.
4. D-Glyceraldehyde 3-phosphate <=> Glycerone phosphate. Reaction R01015 (tpiA), as in step 5 of module M00001.
5. D-Glyceraldehyde 3-phosphate + Glycerone phosphate <=> D-Fructose 1,6-bisphosphate. Reaction R01068 (fbaB), as in step 4 of module M00001.
6. D-Fructose 1,6-bisphosphate => D-Fructose 6-phosphate. D-Fructose 1,6-bisphosphate + H2O <=> D-Fructose 6-phosphate + Orthophosphate (R00762, EC 3.1.3.11). Catalysed by fructose-1,6-bisphosphatase II: ccbrp13_26170.
7. D-Fructose 6-phosphate + D-Glyceraldehyde 3-phosphate <=> D-Erythrose 4-phosphate + D-Xylulose 5-phosphate. Reaction R01067 (ccbrp13_04600, ccbrp13_23700, tkt), as in step 8 of module M00004.
8. D-Erythrose 4-phosphate + Glycerone phosphate => Sedoheptulose 1,7-bisphosphate. Sedoheptulose 1,7-bisphosphate <=> Glycerone phosphate + D-Erythrose 4-phosphate (R01829, EC 4.1.2.13). Catalysed by fructose-bisphosphate aldolase, class I: fbaB.
9. From the product of step 7: D-Erythrose 4-phosphate + D-Fructose 6-phosphate <=> Sedoheptulose 7-phosphate + D-Glyceraldehyde 3-phosphate. Reaction R08575 (ccbrp13_28750), as in step 7 of module M00004.
10. From the product of step 8: Sedoheptulose 1,7-bisphosphate => Sedoheptulose 7-phosphate. Reaction R01845. No gene is listed for this step.
11. Sedoheptulose 7-phosphate + D-Glyceraldehyde 3-phosphate <=> D-Ribose 5-phosphate + D-Xylulose 5-phosphate. Reaction R01641 (ccbrp13_04600, ccbrp13_23700, tkt), as in step 6 of module M00004.
12. D-Ribose 5-phosphate <=> D-Ribulose 5-phosphate. Reaction R01056 (rpiA), as in step 5 of module M00004.
13. From the product of step 11: D-Xylulose 5-phosphate <=> D-Ribulose 5-phosphate. Reaction R01529 (rpe, ccbrp13_31250), as in step 4 of module M00004.
14. D-Ribulose 5-phosphate => D-Ribulose 1,5-bisphosphate. Reaction R01523. No gene is listed for this step.

[Reductive citrate cycle (Arnon-Buchanan cycle) (module M00173, partly present)]
1. Acetyl-CoA <=> Pyruvate. 2 Reduced ferredoxin + Acetyl-CoA + CO2 + 2 H+ <=> 2 Oxidized ferredoxin + Pyruvate + CoA (R01196, EC 1.2.7.11). Catalysed by 2-oxoglutarate/2-oxoacid ferredoxin oxidoreductase subunit alpha: ccbrp13_64560; 2-oxoglutarate/2-oxoacid ferredoxin oxidoreductase subunit beta: ccbrp13_64550.
2. Pyruvate => Phosphoenolpyruvate. ATP + Pyruvate + Orthophosphate <=> AMP + Phosphoenolpyruvate + Diphosphate (R00206, EC 2.7.9.1). Catalysed by pyruvate, orthophosphate dikinase: ccbrp13_39820.
3. Phosphoenolpyruvate => Oxaloacetate. Orthophosphate + Oxaloacetate <=> H2O + Phosphoenolpyruvate + CO2 (R00345, EC 4.1.1.31). Catalysed by phosphoenolpyruvate carboxylase: ppc (ccbrp13_54550).
4. Oxaloacetate <=> (S)-Malate. Reaction R00342 (mdh), as in step 10 of module M00009.
5. (S)-Malate <=> Fumarate. Reaction R01082 (fumC_1, fumC_2), as in step 9 of module M00009.
6. Fumarate <=> Succinate. Reaction R02164 (ccbrp13_43510, ccbrp13_43520, sdhC, ccbrp13_43500), as in step 8 of module M00009.
7. Succinate <=> Succinyl-CoA. Reaction R00405 (ccbrp13_65210, sucC), as in step 7 of module M00009.
8. Succinyl-CoA <=> 2-Oxoglutarate. Reaction R01197 (ccbrp13_64560, ccbrp13_64550), as in the alternative to steps 4-5 of module M00009.
9. 2-Oxoglutarate <=> Isocitrate. Reaction R00267 (leuB_1), as in step 3 of module M00009.
10. Isocitrate => cis-Aconitate. Reaction R01900 (ccbrp13_36340), as in step 2 of module M00009.
11. cis-Aconitate => Citrate. Reaction R01325 (ccbrp13_36340), as in step 2 of module M00009.
12. Citrate => (3S)-Citryl-CoA. Reaction R01322. No gene is listed for this step.
13. (3S)-Citryl-CoA => Oxaloacetate + Acetyl-CoA. Reaction R00354. No gene is listed for this step.

[Formaldehyde assimilation, serine pathway (module M00346, partly present)]
1. Glycine => L-Serine. 5,10-Methylenetetrahydrofolate + Glycine + H2O <=> Tetrahydrofolate + L-Serine (R00945, EC 2.1.2.1). Catalysed by glycine hydroxymethyltransferase: glyA (ccbrp13_27190), ccbrp13_58600.
2. L-Serine => Hydroxypyruvate. Reaction R00588. No gene is listed for this step.
3. Hydroxypyruvate => D-Glycerate. D-Glycerate + NAD+ <=> Hydroxypyruvate + NADH + H+ (R01388, EC 1.1.1.29). Catalysed by glycerate dehydrogenase: ccbrp13_24780.
4. D-Glycerate => 2-Phospho-D-glycerate. Reaction R08572. No gene is listed for this step.
5. 2-Phospho-D-glycerate <=> Phosphoenolpyruvate. Reaction R00658 (eno), as in step 9 of module M00001.
6. Phosphoenolpyruvate => Oxaloacetate. Reaction R00345 (ppc), as in step 3 of module M00173.
7. Oxaloacetate <=> (S)-Malate. Reaction R00342 (mdh), as in step 10 of module M00009.
8. (S)-Malate => L-Malyl-CoA. Reaction R01256. No gene is listed for this step.
9. L-Malyl-CoA <=> Glyoxylate. Reaction R00473. No gene is listed for this step.
10. Glyoxylate => Glycine. Reaction R00588. No gene is listed for this step.

[Semi-phosphorylative Entner-Doudoroff pathway, gluconate => glycerate-3P (module M00308, partly present)]
1. D-Gluconic acid => 2-Dehydro-3-deoxy-D-gluconate. Reaction R01538. No gene is listed for this step.
2. 2-Dehydro-3-deoxy-D-gluconate => 2-Dehydro-3-deoxy-6-phospho-D-gluconate. ATP + 2-Dehydro-3-deoxy-D-gluconate <=> ADP + 2-Dehydro-3-deoxy-6-phospho-D-gluconate (R01541, EC 2.7.1.45). Catalysed by 2-dehydro-3-deoxygluconokinase: ccbrp13_32090.
3. 2-Dehydro-3-deoxy-6-phospho-D-gluconate <=> D-Glyceraldehyde 3-phosphate + Pyruvate (R05605, EC 4.1.2.14). Catalysed by 2-dehydro-3-deoxyphosphogluconate aldolase / (4S)-4-hydroxy-2-oxoglutarate aldolase: ccbrp13_32100.
4. D-Glyceraldehyde 3-phosphate <=> 3-Phospho-D-glyceroyl phosphate. Reaction R01061 (ccbrp13_45630), as in step 6 of module M00001.
5. 3-Phospho-D-glyceroyl phosphate <=> 3-Phospho-D-glycerate. Reaction R01512 (pgk), as in step 7 of module M00001.

[Serine biosynthesis, glycerate-3P => serine (module M00020, partly present)]
1. 3-Phospho-D-glycerate => 3-Phosphonooxypyruvate. 3-Phospho-D-glycerate + NAD+ <=> 3-Phosphonooxypyruvate + NADH + H+ (R01513, EC 1.1.1.95). Catalysed by D-3-phosphoglycerate dehydrogenase / 2-oxoglutarate reductase: ccbrp13_02610, ccbrp13_14980, ccbrp13_23890.
2. 3-Phosphonooxypyruvate => O-Phospho-L-serine. Reaction R04173. No gene is listed for this step.
3. O-Phospho-L-serine => L-Serine. O-Phospho-L-serine + H2O <=> L-Serine + Orthophosphate (R00582, EC 3.1.3.3). Catalysed by phosphoserine phosphatase: ccbrp13_22760, ccbrp13_64020.

[Further reactions]
- Acetyl-CoA => Malonyl-CoA. ATP + Acetyl-CoA + HCO3- <=> ADP + Orthophosphate + Malonyl-CoA (R00742, EC 6.4.1.2). Catalysed by acetyl-CoA carboxylase, biotin carboxylase subunit: ccbrp13_48140, accC_1 (ccbrp13_49660), accC_2 (ccbrp13_66640); acetyl-CoA carboxylase carboxyl transferase subunit alpha: accA_1 (ccbrp13_03500), accA_2 (ccbrp13_64090), accA_3 (ccbrp13_66630); acetyl-CoA carboxylase carboxyl transferase subunit beta: accD_1 (ccbrp13_64100), accD_2 (ccbrp13_66620); acetyl-CoA carboxylase biotin carboxyl carrier protein: accB_1 (ccbrp13_48120), ccbrp13_55350, ccbrp13_58240, accB_2 (ccbrp13_66650), ccbrp13_66660.
- (S)-3-Hydroxybutanoyl-CoA <=> Acetoacetyl-CoA. (S)-3-Hydroxybutanoyl-CoA + NAD+ <=> Acetoacetyl-CoA + NADH + H+ (R01975, EC 1.1.1.35). Catalysed by 3-hydroxyacyl-CoA dehydrogenase: ccbrp13_41230.
- Acetoacetyl-CoA <=> Acetyl-CoA. 2 Acetyl-CoA <=> CoA + Acetoacetyl-CoA (R00238, EC 2.3.1.9). Catalysed by acetyl-CoA C-acetyltransferase: ccbrp13_39760.
- Acetoacetyl-CoA <=> (R)-3-Hydroxybutanoyl-CoA. (R)-3-Hydroxybutanoyl-CoA + NADP+ <=> Acetoacetyl-CoA + NADPH + H+ (R01977, EC 1.1.1.36). Catalysed by acetoacetyl-CoA reductase: fabG_3 (ccbrp13_47270).
- (2S)-Ethylmalonyl-CoA <=> (2R)-Ethylmalonyl-CoA (R09979, EC 5.1.99.1). Catalysed by methylmalonyl-CoA/ethylmalonyl-CoA epimerase: ccbrp13_40490.
- Hydrogen peroxide => Oxygen. 2 Hydrogen peroxide <=> Oxygen + 2 H2O (R00009, EC 1.11.1.6). Catalysed by catalase: ccbrp13_22910, ccbrp13_24870, ccbrp13_25960.
- (S)-Malate <=> Pyruvate. (S)-Malate + NAD+ <=> Pyruvate + CO2 + NADH + H+ (R00214, EC 1.1.1.38). Catalysed by malate dehydrogenase (oxaloacetate-decarboxylating): malS (ccbrp13_04200).
- 5,10-Methylenetetrahydromethanopterin => 5-Methyl-5,6,7,8-tetrahydromethanopterin. 5,10-Methylenetetrahydromethanopterin + Reduced coenzyme F420 <=> 5-Methyl-5,6,7,8-tetrahydromethanopterin + Coenzyme F420 (R04464, EC 1.5.98.2). Catalysed by 5,10-methylenetetrahydromethanopterin reductase: ccbrp13_67000.
- Acetate <=> Acetyl phosphate. ATP + Acetate <=> ADP + Acetyl phosphate (R00315, EC 2.7.2.1). Catalysed by acetate kinase: ackA (ccbrp13_38540).
- Acetate => Acetyl-CoA. ATP + Acetate + CoA <=> AMP + Diphosphate + Acetyl-CoA (R00235, EC 6.2.1.1). Catalysed by acetyl-CoA synthetase: ccbrp13_67700.
- CO2 => Formate. Formate + NADP+ <=> CO2 + NADPH + H+ (R00134, EC 1.17.1.10). Catalysed by formate dehydrogenase (NADP+) beta subunit: ccbrp13_10910.
- 10-Formyltetrahydrofolate => 5,10-Methenyltetrahydrofolate. 5,10-Methenyltetrahydrofolate + H2O <=> 10-Formyltetrahydrofolate + H+ (R01655, EC 3.5.4.9). Catalysed by methylenetetrahydrofolate dehydrogenase (NADP+) / methenyltetrahydrofolate cyclohydrolase: ccbrp13_23100; methenyltetrahydrofolate cyclohydrolase: ccbrp13_23110.
- 5,10-Methenyltetrahydrofolate => 5,10-Methylenetetrahydrofolate. 5,10-Methylenetetrahydrofolate + NADP+ <=> 5,10-Methenyltetrahydrofolate + NADPH (R01220, EC 1.5.1.5). Catalysed by methylenetetrahydrofolate dehydrogenase (NADP+) / methenyltetrahydrofolate cyclohydrolase: ccbrp13_23100.
- Propanoyl-CoA => Propenoyl-CoA. Electron-transferring flavoprotein + Propanoyl-CoA <=> Reduced electron-transferring flavoprotein + Propenoyl-CoA (R04432, EC 1.3.8.1). Catalysed by butyryl-CoA dehydrogenase: ccbrp13_50230.
- Oxaloacetate => Phosphoenolpyruvate. ATP + Oxaloacetate <=> ADP + Phosphoenolpyruvate + CO2 (R00341, EC 4.1.1.49). Catalysed by phosphoenolpyruvate carboxykinase (ATP): pckA2_1 (ccbrp13_45740), pckA2_2 (ccbrp13_69180).
- D-Ribose 5-phosphate <=> 5-Phospho-alpha-D-ribose 1-diphosphate. ATP + D-Ribose 5-phosphate <=> AMP + 5-Phospho-alpha-D-ribose 1-diphosphate (R01049, EC 2.7.6.1). Catalysed by ribose-phosphate pyrophosphokinase: ccbrp13_42980, prsA (ccbrp13_44750).
- 2-Oxoglutarate <=> L-Glutamate. L-Glutamate + NADP+ + H2O <=> 2-Oxoglutarate + Ammonia + NADPH + H+ (R00248, EC 1.4.1.3). Catalysed by glutamate dehydrogenase (NAD(P)+): ccbrp13_30330, ccbrp13_45750, ccbrp13_58030.
- (Z)-But-2-ene-1,2,3-tricarboxylate <=> (2S,3R)-3-Hydroxybutane-1,2,3-tricarboxylate. (2S,3R)-3-Hydroxybutane-1,2,3-tricarboxylate <=> (Z)-But-2-ene-1,2,3-tricarboxylate + H2O (R04425, EC 4.2.1.99). Catalysed by aconitate hydratase A / 2-methylisocitrate dehydratase: ccbrp13_36340.
- Pyruvate => Acetyl-CoA. Pyruvate + CoA + NAD+ <=> Acetyl-CoA + CO2 + NADH + H+ (R00209, EC 1.2.1.104). Catalysed by pyruvate dehydrogenase E1 component subunit alpha: ccbrp13_11210, pdhA (ccbrp13_35500); pyruvate dehydrogenase E1 component subunit beta: ccbrp13_11220, ccbrp13_35490; dihydrolipoyl dehydrogenase: acoL; pyruvate dehydrogenase E2 component (dihydrolipoyllysine-residue acetyltransferase): ccbrp13_01880, ccbrp13_11230, ccbrp13_35480.
- Butanoyl-CoA => Crotonoyl-CoA. Butanoyl-CoA + FAD <=> FADH2 + Crotonoyl-CoA (R01175, EC 1.3.8.1). Catalysed by butyryl-CoA dehydrogenase: ccbrp13_50230.
- (S)-3-Hydroxybutanoyl-CoA <=> Acetoacetyl-CoA. (S)-3-Hydroxybutanoyl-CoA + NADP+ <=> Acetoacetyl-CoA + NADPH + H+ (R01976, EC 1.1.1.157). Catalysed by 3-hydroxybutyryl-CoA dehydrogenase: ccbrp13_68010.
- 2-Oxoglutarate => Succinyl-CoA. 2-Oxoglutarate + CoA + NAD+ <=> Succinyl-CoA + CO2 + NADH + H+ (R08549, EC 1.2.1.105). Catalysed by 2-oxoglutarate dehydrogenase E1 component: ccbrp13_68410; dihydrolipoyl dehydrogenase: acoL; 2-oxoglutarate dehydrogenase E2 component (dihydrolipoamide succinyltransferase): ccbrp13_68420.
- alpha-D-Glucose 6-phosphate <=> beta-D-Fructose 6-phosphate (R02740, EC 5.3.1.9). Catalysed by glucose-6-phosphate isomerase: pgi.
- L-Serine => Ammonia + Pyruvate. L-Serine <=> Pyruvate + Ammonia (R00220, EC 4.3.1.19). Catalysed by threonine dehydratase: ilvA (ccbrp13_18610), ccbrp13_48100, ccbrp13_65530.
- Formate => CO2. Formate + NAD+ <=> H+ + CO2 + NADH (R00519, EC 1.17.1.9). Catalysed by formate dehydrogenase major subunit: ccbrp13_10530, ccbrp13_26800, ccbrp13_31970; formate dehydrogenase iron-sulfur subunit: ccbrp13_10540, ccbrp13_26810, ccbrp13_31960.
- D-Gluconic acid => 6-Phospho-D-gluconate. ATP + D-Gluconic acid <=> ADP + 6-Phospho-D-gluconate (R01737, EC 2.7.1.12). Catalysed by gluconokinase: ccbrp13_36640.
- Formaldehyde => Formate. Formaldehyde + NAD+ + H2O <=> Formate + NADH + H+ (R00604, EC 1.2.1.46). Catalysed by glutathione-independent formaldehyde dehydrogenase: ccbrp13_01250, fdhA-2 (ccbrp13_23570).
- Formaldehyde => Formate. S-(Hydroxymethyl)glutathione + NAD+ <=> S-Formylglutathione + NADH + H+ (R06983, EC 1.1.1.284). Catalysed by S-(hydroxymethyl)glutathione dehydrogenase / alcohol dehydrogenase: ccbrp13_57130, ccbrp13_57150.
- Formaldehyde => 5,10-Methylenetetrahydromethanopterin. 5,6,7,8-Tetrahydromethanopterin + Formaldehyde <=> 5,10-Methylenetetrahydromethanopterin + H2O (R08058, EC 4.2.1.147). Catalysed by 5,6,7,8-tetrahydromethanopterin hydro-lyase: ccbrp13_57140.
- Links beta-D-Glucose and D-Glucono-1,5-lactone. beta-D-Glucose + NAD+ <=> D-Glucono-1,5-lactone + NADH + H+ (R01520, EC 1.1.1.47). Catalysed by glucose 1-dehydrogenase: gdh (ccbrp13_06640).
- Links beta-D-Glucose and D-Glucono-1,5-lactone. beta-D-Glucose + NADP+ <=> D-Glucono-1,5-lactone + NADPH + H+ (R01521, EC 1.1.1.47). Catalysed by glucose 1-dehydrogenase: gdh.

[Other genes on the map]
- ccbrp13_35000: glucose dehydrogenase [K22969; EC 1.1.1.47]

[Modules complete in this genome]
- Cysteine biosynthesis, serine => cysteine (M00021)
- Citrate cycle, first carbon oxidation, oxaloacetate => 2-oxoglutarate (M00010)
- Citrate cycle, second carbon oxidation, 2-oxoglutarate => oxaloacetate (M00011)
- Glyoxylate cycle (M00012)
- Glycolysis, core module involving three-carbon compounds (M00002)
- Pentose phosphate pathway (Pentose phosphate cycle) (M00004)
- PRPP biosynthesis, ribose-5P => PRPP (M00005)
- Pentose phosphate pathway, oxidative phase, glucose-6P => ribulose-5P (M00006)
- Glycolysis (Embden-Meyerhof pathway), glucose => pyruvate (M00001)
- Pentose phosphate pathway, non-oxidative phase, fructose-6P => ribose-5P (M00007)
- Citrate cycle (TCA cycle, Krebs cycle) (M00009)
- Propanoyl-CoA metabolism, propanoyl-CoA => succinyl-CoA (M00741)
- Glycine cleavage system (M00621)
- CAM (Crassulacean acid metabolism), dark (M00168)
- Pyruvate oxidation, pyruvate => acetyl-CoA (M00307)
